Metabolic pathways - Bicyclus anynana (squinting bush brown) (part 9 of 9)
KEGG pathway bany01100
Organism: Bicyclus anynana (squinting bush brown) (Eukaryotes > Animals > Insects > Lepidoptera)
The steps and any description are KEGG's general ones. This genome's genes are matched to them by orthology.

[Further reactions]
- Protein N6-methyl-L-lysine <=> Protein N6,N6-dimethyl-L-lysine. S-Adenosyl-L-methionine + Protein N6-methyl-L-lysine <=> S-Adenosyl-L-homocysteine + Protein N6,N6-dimethyl-L-lysine (R04866, EC 2.1.1.354, 2.1.1.355, 2.1.1.356, 2.1.1.357, 2.1.1.359, 2.1.1.360, 2.1.1.362). Catalysed by [histone H3]-lysine4 N-trimethyltransferase ASH1L: ash1; [histone H3]-lysine4 N-trimethyltransferase MLL1: trx; [histone H3]-lysine4 N-trimethyltransferase MLL3: 112043441; [histone H3]-lysine4 N-trimethyltransferase MLL5: upSET; [histone H3]-lysine9 N-trimethyltransferase SUV39H: Eif2g, 112047822; [histone H3]-lysine9 N-trimethyltransferase EHMT: G9a; [histone H3]-lysine4 N-trimethyltransferase SETD1: Set1; [histone H3]-lysine36 N-trimethyltransferase: Set2; [histone H3]-lysine4/36 N-trimethyltransferase SMYD: Smyd3; [histone H3]-lysine79 N-trimethyltransferase: gpp; [histone H4]-N-methyl-L-lysine20 N-methyltransferase: Hmt4-20 (112053522); [histone H3]-lysine27 N-trimethyltransferase EZH2: E(z); [histone H3]-lysine36 N-dimethyltransferase SETMAR: 112058459; [histone H3]-lysine36 N-dimethyltransferase NSD1: NSD.
- Protein N6,N6-dimethyl-L-lysine <=> Protein N6,N6,N6-trimethyl-L-lysine. S-Adenosyl-L-methionine + Protein N6,N6-dimethyl-L-lysine <=> S-Adenosyl-L-homocysteine + Protein N6,N6,N6-trimethyl-L-lysine (R04867, EC 2.1.1.354, 2.1.1.355, 2.1.1.356, 2.1.1.359, 2.1.1.360, 2.1.1.366). Catalysed by [histone H3]-lysine4 N-trimethyltransferase ASH1L: ash1; [histone H3]-lysine4 N-trimethyltransferase MLL1: trx; [histone H3]-lysine4 N-trimethyltransferase MLL3: 112043441; [histone H3]-lysine4 N-trimethyltransferase MLL5: upSET; [histone H3]-lysine9 N-trimethyltransferase SUV39H: Eif2g, 112047822; [histone H3]-lysine9 N-trimethyltransferase EHMT: G9a; [histone H3]-N6,N6-dimethyl-lysine9 N-methyltransferase: egg (112051969); [histone H3]-lysine4 N-trimethyltransferase SETD1: Set1; [histone H3]-lysine36 N-trimethyltransferase: Set2; [histone H3]-lysine4/36 N-trimethyltransferase SMYD: Smyd3; [histone H3]-lysine79 N-trimethyltransferase: gpp; [histone H3]-lysine27 N-trimethyltransferase EZH2: E(z); [histone H3]-lysine36 N-dimethyltransferase NSD1: NSD.
- Glutaminyl-tRNA <=> L-Glutamyl-tRNA(Gln). Glutaminyl-tRNA + L-Glutamate + Orthophosphate + ADP <=> L-Glutamyl-tRNA(Gln) + L-Glutamine + ATP + H2O (R03905, EC 6.3.5.7). Catalysed by aspartyl-tRNA(Asn)/glutamyl-tRNA(Gln) amidotransferase subunit B: GatB (112049013); aspartyl-tRNA(Asn)/glutamyl-tRNA(Gln) amidotransferase subunit C: GatC (112054067).
- 3-Hydroxyisovaleryl-CoA <=> 3-Methylcrotonyl-CoA. 3-Hydroxyisovaleryl-CoA <=> 3-Methylcrotonyl-CoA + H2O (R04137, EC 4.2.1.17). Catalysed by enoyl-CoA hydratase: Echs1; enoyl-CoA hydratase / long-chain 3-hydroxyacyl-CoA dehydrogenase: Mtpalpha.
- 2-Acyl-1-alkyl-sn-glycero-3-phosphate <=> 1-Alkyl-2-acylglycerol. 2-Acyl-1-alkyl-sn-glycero-3-phosphate + H2O <=> 1-Alkyl-2-acylglycerol + Orthophosphate (R04162, EC 3.1.3.4). Catalysed by phospholipid phosphatase: 112047669, 112047678, 112047679, 112052776, 112052781, 112052782.
- Globoside <=> alpha-D-Galactosyl-(1->4)-beta-D-galactosyl-(1->4)-beta-D-glucosyl-(1<->1)-ceramide. alpha-D-Galactosyl-(1->4)-beta-D-galactosyl-(1->4)-beta-D-glucosyl-(1<->1)-ceramide + N-Acetyl-D-galactosamine <=> Globoside + H2O (R04184, EC 3.2.1.52). Catalysed by hexosaminidase: 112047080, Hexo1, Hexo2.
- (2S,3S)-3-Hydroxy-2-methylbutanoyl-CoA <=> 2-Methylacetoacetyl-CoA. (2S,3S)-3-Hydroxy-2-methylbutanoyl-CoA + NAD+ <=> 2-Methylacetoacetyl-CoA + NADH + H+ (R04203, EC 1.1.1.178, 1.1.1.35). Catalysed by 3-hydroxyacyl-CoA dehydrogenase: 3HCD, 112044079; 3-hydroxyacyl-CoA dehydrogenase / 3-hydroxy-2-methylbutyryl-CoA dehydrogenase: scu (112048026), 112053858.
- (2S,3S)-3-Hydroxy-2-methylbutanoyl-CoA <=> 2-Methylbut-2-enoyl-CoA. (2S,3S)-3-Hydroxy-2-methylbutanoyl-CoA <=> 2-Methylbut-2-enoyl-CoA + H2O (R04204, EC 4.2.1.17). Catalysed by enoyl-CoA hydratase: Echs1; enoyl-CoA hydratase / long-chain 3-hydroxyacyl-CoA dehydrogenase: Mtpalpha.
- 2-Methylbut-2-enoyl-CoA <=> (S)-2-Methylbutanoyl-CoA. (S)-2-Methylbutanoyl-CoA + Acceptor <=> 2-Methylbut-2-enoyl-CoA + Reduced acceptor (R03172, EC 1.3.8.1, 1.3.8.5, 1.3.8.7). Catalysed by butyryl-CoA dehydrogenase: Arc42; acyl-CoA dehydrogenase: Mcad; short-chain 2-methylacyl-CoA dehydrogenase: Acade.
- 2-Aminoethylphosphonate <=> CMP-2-aminoethylphosphonate. CTP + 2-Aminoethylphosphonate <=> Diphosphate + CMP-2-aminoethylphosphonate (R04247, EC 2.7.7.14). Catalysed by ethanolamine-phosphate cytidylyltransferase: Pect.
- CMP-2-aminoethylphosphonate <=> Diacylglyceryl-2-aminoethylphosphonate. CMP-2-aminoethylphosphonate + 1,2-Diacyl-sn-glycerol <=> CMP + Diacylglyceryl-2-aminoethylphosphonate (R04920, EC 2.7.8.1). Catalysed by ethanolaminephosphotransferase: 112043913, 112045285, 112045300; choline/ethanolamine phosphotransferase: bbc.
- O-1-Alk-1-enyl-2-acyl-sn-glycero-3-phosphoethanolamine <=> 1-Alkyl-2-acylglycerophosphoethanolamine. 1-Alkyl-2-acylglycerophosphoethanolamine + 2 Ferrocytochrome b5 + Oxygen + 2 H+ <=> O-1-Alk-1-enyl-2-acyl-sn-glycero-3-phosphoethanolamine + 2 Ferricytochrome b5 + 2 H2O (R04571, EC 1.14.19.77). Catalysed by plasmanylethanolamine desaturase: Kua (112058569).
- O-1-Alk-1-enyl-2-acyl-sn-glycero-3-phosphoethanolamine <=> 1-Alkenyl-2-acylglycerol. O-1-Alk-1-enyl-2-acyl-sn-glycero-3-phosphoethanolamine + CMP <=> 1-Alkenyl-2-acylglycerol + CDP-ethanolamine (R07384, EC 2.7.8.1). Catalysed by ethanolaminephosphotransferase: 112043913, 112045285, 112045300; choline/ethanolamine phosphotransferase: bbc.
- O-1-Alk-1-enyl-2-acyl-sn-glycero-3-phosphoethanolamine <=> 2-Acyl-1-(1-alkenyl)-sn-glycero-3-phosphate. O-1-Alk-1-enyl-2-acyl-sn-glycero-3-phosphoethanolamine + H2O <=> 2-Acyl-1-(1-alkenyl)-sn-glycero-3-phosphate + Ethanolamine (R07385, EC 3.1.4.4). Catalysed by phospholipase D1/2: Pld; phospholipase D3/4: 112052789.
- Phosphatidylinositol-3,4,5-trisphosphate <=> 1-Phosphatidyl-D-myo-inositol 4,5-bisphosphate. Phosphatidylinositol-3,4,5-trisphosphate + H2O <=> 1-Phosphatidyl-D-myo-inositol 4,5-bisphosphate + Orthophosphate (R04513, EC 3.1.3.67). Catalysed by phosphatidylinositol-3,4,5-trisphosphate 3-phosphatase and dual-specificity protein phosphatase PTEN: Pten.
- Phosphatidylinositol-3,4,5-trisphosphate <=> 1-Phosphatidyl-D-myo-inositol 4,5-bisphosphate. ATP + 1-Phosphatidyl-D-myo-inositol 4,5-bisphosphate <=> ADP + Phosphatidylinositol-3,4,5-trisphosphate (R04545, EC 2.7.1.153). Catalysed by phosphatidylinositol-4,5-bisphosphate 3-kinase catalytic subunit alpha/beta/delta: Pi3K92E (112054112).
- N-Acetyl-D-galactosaminyl-(N-acetylneuraminyl)-D-galactosyl-D-glucosylceramide <=> GM3. N-Acetyl-D-galactosaminyl-(N-acetylneuraminyl)-D-galactosyl-D-glucosylceramide + H2O <=> GM3 + N-Acetyl-D-galactosamine (R04586, EC 3.2.1.52). Catalysed by hexosaminidase: 112047080, Hexo1, Hexo2.
- 5-Hydroxyindoleacetaldehyde <=> 5-Hydroxyindoleacetate. 5-Hydroxyindoleacetaldehyde + NAD+ + H2O <=> 5-Hydroxyindoleacetate + H+ + NADH (R04903, EC 1.2.1.3). Catalysed by aldehyde dehydrogenase (NAD+): 112044500, 112044510, 112044526, Aldh; aldehyde dehydrogenase family 7 member A1: Aldh7A1.
- 5-Hydroxykynurenamine <=> 4,6-Dihydroxyquinoline. 5-Hydroxykynurenamine + H2O + Oxygen <=> 4,6-Dihydroxyquinoline + Ammonia + Hydrogen peroxide + H2O (R04908, EC 1.4.3.4). Catalysed by monoamine oxidase: shps.
- 5-Hydroxykynurenamine <=> 5-Hydroxykynurenine. 5-Hydroxykynurenamine + CO2 <=> 5-Hydroxykynurenine (R04909, EC 4.1.1.28). Catalysed by aromatic-L-amino-acid/L-tryptophan decarboxylase: 112051114.
- Se-Methyl-L-selenocysteine <=> Methaneselenol. Se-Methyl-L-selenocysteine + H2O <=> Pyruvate + Ammonia + Methaneselenol (R09366, EC 4.4.1.1, 4.4.1.13). Catalysed by kynurenine---oxoglutarate transaminase / cysteine-S-conjugate beta-lyase / glutamine---phenylpyruvate transaminase: Kyat; cystathionine gamma-lyase: 112052093, 112052100.
- L-Selenocystathionine <=> Selenohomocysteine. L-Selenocystathionine + H2O <=> Selenohomocysteine + Ammonia + Pyruvate (R04941, EC 4.4.1.13). Catalysed by kynurenine---oxoglutarate transaminase / cysteine-S-conjugate beta-lyase / glutamine---phenylpyruvate transaminase: Kyat.
- L-Selenomethionine <=> Methaneselenol. L-Selenomethionine + H2O <=> Methaneselenol + Ammonia + 2-Oxobutanoate (R04770, EC 4.4.1.1). Catalysed by cystathionine gamma-lyase: 112052093, 112052100.
- L-Selenomethionine <=> Selenomethionyl-tRNA(Met). ATP + L-Selenomethionine + tRNA(Met) <=> AMP + Diphosphate + Selenomethionyl-tRNA(Met) (R04773, EC 6.1.1.10). Catalysed by methionyl-tRNA synthetase: MetRS-m (112043995), MetRS (112048256).
- D-Urobilinogen <=> Bilirubin beta-diglucuronide. Bilirubin beta-diglucuronide + 2 H2O + 3 Reduced acceptor <=> D-Urobilinogen + 2 D-Glucuronate + 3 Acceptor (R04979, EC 3.2.1.31). Catalysed by beta-glucuronidase: 112051739.
- GA2 <=> Lactosylceramide. GA2 + H2O <=> Lactosylceramide + N-Acetyl-D-galactosamine (R03492, EC 3.2.1.52). Catalysed by hexosaminidase: 112047080, Hexo1, Hexo2.
- trans-3-Chloroacrylic acid <=> trans-3-Chloroallyl aldehyde. trans-3-Chloroallyl aldehyde + H2O <=> trans-3-Chloroacrylic acid + 2 H+ (R05237, EC 1.2.1.3). Catalysed by aldehyde dehydrogenase (NAD+): 112044500, 112044510, 112044526, Aldh.
- trans-3-Chloroallyl aldehyde <=> trans-3-Chloro-2-propene-1-ol. trans-3-Chloro-2-propene-1-ol + NAD+ <=> trans-3-Chloroallyl aldehyde + NADH + H+ (R05233, EC 1.1.1.1). Catalysed by S-(hydroxymethyl)glutathione dehydrogenase / alcohol dehydrogenase: Fdh.
- cis-3-Chloroacrylic acid <=> cis-3-Chloroallyl aldehyde. cis-3-Chloroallyl aldehyde + H2O <=> cis-3-Chloroacrylic acid + 2 H+ (R05238, EC 1.2.1.3). Catalysed by aldehyde dehydrogenase (NAD+): 112044500, 112044510, 112044526, Aldh.
- cis-3-Chloroallyl aldehyde <=> cis-3-Chloro-2-propene-1-ol. cis-3-Chloro-2-propene-1-ol + NAD+ <=> cis-3-Chloroallyl aldehyde + NADH + H+ (R05234, EC 1.1.1.1). Catalysed by S-(hydroxymethyl)glutathione dehydrogenase / alcohol dehydrogenase: Fdh.
- Chloroacetic acid <=> Chloroacetaldehyde. Chloroacetaldehyde + NAD+ + H2O <=> Chloroacetic acid + NADH + H+ (R05286, EC 1.2.1.3). Catalysed by aldehyde dehydrogenase (NAD+): 112044500, 112044510, 112044526, Aldh.
- Reduced riboflavin <=> Riboflavin. Reduced riboflavin + NADP+ <=> Riboflavin + NADPH + H+ (R05707, EC 1.5.1.30). Catalysed by biliverdin reductase / flavin reductase: 112054677.
- 1-Phosphatidyl-1D-myo-inositol 3,5-bisphosphate <=> 1-Phosphatidyl-1D-myo-inositol 3-phosphate. ATP + 1-Phosphatidyl-1D-myo-inositol 3-phosphate <=> ADP + 1-Phosphatidyl-1D-myo-inositol 3,5-bisphosphate (R05802, EC 2.7.1.150). Catalysed by 1-phosphatidylinositol-3-phosphate 5-kinase: fab1 (112053434).
- Forssman antigen <=> Globoside. H2O + Forssman antigen <=> N-Acetyl-D-galactosamine + Globoside (R05966, EC 3.2.1.49). Catalysed by alpha-N-acetylgalactosaminidase: 112054114.
- L-Allothreonine <=> Glycine. L-Allothreonine <=> Glycine + Acetaldehyde (R06171, EC 4.1.2.48). Catalysed by threonine aldolase: 112046555.
- D-Arabitol <=> D-Xylulose. D-Arabitol + NADP+ <=> D-Xylulose + NADPH + H+ (R07143, EC 1.1.1.287). Catalysed by D-arabinitol dehydrogenase (NADP+): 112045129.
- D-Arabitol <=> D-Ribulose. D-Arabitol + NADP+ <=> D-Ribulose + NADPH + H+ (R07144, EC 1.1.1.287). Catalysed by D-arabinitol dehydrogenase (NADP+): 112045129.
- 1-(1-Alkenyl)-sn-glycero-3-phosphoethanolamine <=> O-1-Alk-1-enyl-2-acyl-sn-glycero-3-phosphoethanolamine. O-1-Alk-1-enyl-2-acyl-sn-glycero-3-phosphoethanolamine + H2O <=> 1-(1-Alkenyl)-sn-glycero-3-phosphoethanolamine + Carboxylate (R07379, EC 3.1.1.4). Catalysed by secretory phospholipase A2: 112043572, GXIVsPLA2, 112045804, 112058397; phospholipase B1, membrane-associated: 112054330; calcium-independent phospholipase A2: iPLA2-VIA.
- 9-cis-Retinal <=> 9-cis-Retinoic acid. 9-cis-Retinal + NAD+ + H2O <=> 9-cis-Retinoic acid + NADH + H+ (R08385, EC 1.2.1.36). Catalysed by retinal dehydrogenase: 112053045.
- 9-cis-Retinol <=> 9-cis-Retinal. 9-cis-Retinol + NADP+ <=> 9-cis-Retinal + NADPH + H+ (R08383, EC 1.1.1.-). Catalysed by dehydrogenase/reductase SDR family member 4: Dhrs4; retinol dehydrogenase 12: 112042879, 112042883, 112045780, 112046064, 112048990, 112049078, 112049080, 112051268, 112051271, 112052931, 112052933, 112053466.
- N-Acetyl-D-galactosamine <=> N-Acetyl-alpha-D-galactosamine 1-phosphate. N-Acetyl-D-galactosamine + ATP <=> N-Acetyl-alpha-D-galactosamine 1-phosphate + ADP (R08967, EC 2.7.1.157). Catalysed by N-acetylgalactosamine kinase: Galk (112051246).
- Prostaglandin F2alpha <=> Prostaglandin H2. Thioredoxin + Prostaglandin H2 <=> Thioredoxin disulfide + Prostaglandin F2alpha (R09506, EC 1.11.1.20). Catalysed by prostamide/prostaglandin F2alpha synthase: 112049805.
- FADH2 <=> FAD. FAD + NADPH + H+ <=> FADH2 + NADP+ (R09520, EC 1.5.1.30). Catalysed by biliverdin reductase / flavin reductase: 112054677.
- Phosphatidylinositol-3,4,5-trisphosphate <=> 1-Phosphatidyl-1D-myo-inositol 3,4-bisphosphate. Phosphatidylinositol-3,4,5-trisphosphate + H2O <=> 1-Phosphatidyl-1D-myo-inositol 3,4-bisphosphate + Orthophosphate (R09827, EC 3.1.3.36). Catalysed by inositol polyphosphate 5-phosphatase INPP5B/F: Ocrl; inositol polyphosphate 5-phosphatase INPP5E: INPP5E; synaptojanin: Synj.
- Leukotriene C4 <=> Leukotriene D4. Leukotriene C4 + H2O <=> Leukotriene D4 + L-Glutamate (R09875, EC 3.4.19.14). Catalysed by gamma-glutamyltranspeptidase / glutathione hydrolase / leukotriene-C4 hydrolase: 112046210, 112050821.
- 2,3-Epoxymenaquinone <=> Menaquinol. 2,3-Epoxymenaquinone + Gla protein + H2O <=> Menaquinol + Gla protein precursor + CO2 + Oxygen (R09991, EC 4.1.1.90). Catalysed by vitamin K-dependent gamma-carboxylase: 112047340.
- 2,3-Epoxymenaquinone <=> Menaquinone. 2,3-Epoxymenaquinone + Dithiothreitol <=> Menaquinone + Oxidized dithiothreitol + H2O (R09992, EC 1.17.4.4). Catalysed by vitamin-K-epoxide reductase (warfarin-sensitive): Vkor.
- Very-long-chain (3R)-3-hydroxyacyl-CoA <=> Very-long-chain 3-oxoacyl-CoA. Very-long-chain (3R)-3-hydroxyacyl-CoA + NADP+ <=> Very-long-chain 3-oxoacyl-CoA + NADPH + H+ (R10826, EC 1.1.1.330). Catalysed by 17beta-estradiol 17-dehydrogenase / very-long-chain 3-oxoacyl-CoA reductase: spidey.
- Very-long-chain (3R)-3-hydroxyacyl-CoA <=> Very-long-chain trans-2,3-dehydroacyl-CoA. Very-long-chain (3R)-3-hydroxyacyl-CoA <=> Very-long-chain trans-2,3-dehydroacyl-CoA + H2O (R10827, EC 4.2.1.134). Catalysed by very-long-chain (3R)-3-hydroxyacyl-CoA dehydratase: Hacd1 (112043306), Hacd2 (112049507).
- 1-Phosphatidyl-1D-myo-inositol 3,5-bisphosphate <=> 1-Phosphatidyl-1D-myo-inositol 5-phosphate. 1-Phosphatidyl-1D-myo-inositol 3,5-bisphosphate + H2O <=> 1-Phosphatidyl-1D-myo-inositol 5-phosphate + Orthophosphate (R10928, EC 3.1.3.95). Catalysed by myotubularin-related protein 1/2: mtm (112050166); myotubularin-related protein 3/4: 112049949; myotubularin-related protein 6/7/8: Mtmr6 (112056057).
- 1-Phosphatidyl-1D-myo-inositol 5-phosphate <=> 1-Phosphatidyl-D-myo-inositol 4,5-bisphosphate. ATP + 1-Phosphatidyl-1D-myo-inositol 5-phosphate <=> ADP + 1-Phosphatidyl-D-myo-inositol 4,5-bisphosphate (R05803, EC 2.7.1.149). Catalysed by 1-phosphatidylinositol-5-phosphate 4-kinase: PIP4K (112049512).
- (S)-2-Aminobutanoate <=> 2-Oxobutanoate. (S)-2-Aminobutanoate + 2-Oxoglutarate <=> 2-Oxobutanoate + L-Glutamate (R10991, EC 2.6.1.42). Catalysed by branched-chain amino acid aminotransferase: Bcat.
- (S)-2-Aminobutanoate <=> 2-Oxobutanoate. L-Alanine + 2-Oxobutanoate <=> Pyruvate + (S)-2-Aminobutanoate (R10992, EC 2.6.1.44). Catalysed by alanine-glyoxylate transaminase / (R)-3-amino-2-methylpropionate-pyruvate transaminase: 112046799.
- (S)-2-Aminobutanoate <=> gamma-L-Glutamyl-L-2-aminobutyrate. ATP + L-Glutamate + (S)-2-Aminobutanoate <=> ADP + Orthophosphate + gamma-L-Glutamyl-L-2-aminobutyrate (R10993, EC 6.3.2.2). Catalysed by glutamate---cysteine ligase catalytic subunit: Gclc; glutamate---cysteine ligase regulatory subunit: Gclm.
- gamma-L-Glutamyl-L-2-aminobutyrate <=> Ophthalmate. ATP + gamma-L-Glutamyl-L-2-aminobutyrate + Glycine <=> ADP + Orthophosphate + Ophthalmate (R10994, EC 6.3.2.3). Catalysed by glutathione synthase: 112054606.
- 1-Phosphatidyl-1D-myo-inositol 3,5-bisphosphate <=> 1-Phosphatidyl-1D-myo-inositol 3-phosphate. 1-Phosphatidyl-1D-myo-inositol 3,5-bisphosphate + H2O <=> 1-Phosphatidyl-1D-myo-inositol 3-phosphate + Orthophosphate (R12124, EC 3.1.3.-). Catalysed by phosphatidylinositol 3,5-bisphosphate 5-phosphatase: FIG4 (112043937).
- Polyprenol <=> Dolichol. Dolichol + NADP+ <=> Polyprenol + NADPH + H+ (R12299, EC 1.3.1.94). Catalysed by 3-oxo-5-alpha-steroid 4-dehydrogenase 3 / polyprenol reductase: 112050560.
- Dolichol <=> Dolichyl phosphate. CTP + Dolichol <=> CDP + Dolichyl phosphate (R01018, EC 2.7.1.108). Catalysed by dolichol kinase: Dolk (112046375).
- Dolichal <=> ditrans,polycis-Polyprenal. Dolichal + NADP+ <=> ditrans,polycis-Polyprenal + NADPH + H+ (R13444, EC 1.3.1.94). Catalysed by 3-oxo-5-alpha-steroid 4-dehydrogenase 3 / polyprenol reductase: 112050560.
- C22972 <=> C22966 + Hexadecanoic acid. C22972 + H2O <=> C22966 + Hexadecanoic acid (R12687, EC 3.-.-.-). Catalysed by GPI inositol-deacylase: PGAP1.
- C22966 <=> C22967. C22966 + H2O <=> C22967 + Unsaturated fatty acid (R13395, EC 3.1.1.-). Catalysed by post-GPI attachment to proteins factor 3: PGAP3.
- Acyl-[acyl-carrier protein] + Malonyl-[acyl-carrier protein] <=> 3-Oxoacyl-[acyl-carrier protein] + CO2 + Acyl-carrier protein (R02768, EC 2.3.1.179). Catalysed by 3-oxoacyl-[acyl-carrier-protein] synthase II: 112052152.

[Other genes on the map]
- 112042787: ubiquinol-cytochrome c reductase iron-sulfur subunit-like [K00411; EC 7.1.1.8]
- 112053478: cytochrome b-c1 complex subunit Rieske, mitochondrial-like [K00411; EC 7.1.1.8]
- 128199788: LOW QUALITY PROTEIN: cytochrome b-like [K00412]
- 128199789: LOW QUALITY PROTEIN: cytochrome b-like [K00412]
- Cyt-c1 (112055058): cytochrome c1, heme protein, mitochondrial [K00413]
- UQCR-C2 (112044956): cytochrome b-c1 complex subunit 2, mitochondrial [K00415]
- 112046129: cytochrome b-c1 complex subunit 2, mitochondrial [K00415]
- UQCR-11 (112049983): cytochrome b-c1 complex subunit 6, mitochondrial [K00416]
- Uccr (112053825): cytochrome b-c1 complex subunit 7 [K00417]
- UQCR-Q (112053938): cytochrome b-c1 complex subunit 8 [K00418]
- ox (112051562): cytochrome b-c1 complex subunit 9 [K00419]
- Uqcr11 (112047699): uncharacterized protein LOC112047699 [K00420]
- 112043943: acyl-CoA Delta-9 desaturase [K00507; EC 1.14.19.1]
- 112043946: acyl-CoA Delta-9 desaturase [K00507; EC 1.14.19.1]
- 112043951: acyl-CoA Delta-9 desaturase [K00507; EC 1.14.19.1]
- 112043952: acyl-CoA Delta(11) desaturase-like [K00507; EC 1.14.19.1]
- BmorPDSN (112043953): acyl-CoA Delta-9 desaturase [K00507; EC 1.14.19.1]
- 112043964: acyl-CoA Delta-9 desaturase-like [K00507; EC 1.14.19.1]
- 112043967: acyl-CoA Delta-9 desaturase-like [K00507; EC 1.14.19.1]
- 112043969: acyl-CoA Delta-9 desaturase-like [K00507; EC 1.14.19.1]
- 112043971: acyl-CoA Delta-9 desaturase-like [K00507; EC 1.14.19.1]
- DESAT4 (112046302): acyl-CoA Delta-9 desaturase [K00507; EC 1.14.19.1]
- 112051826: acyl-CoA Delta(11) desaturase-like [K00507; EC 1.14.19.1]
- 112054028: acyl-CoA Delta(11) desaturase-like [K00507; EC 1.14.19.1]
- 112054029: acyl-CoA Delta-9 desaturase-like [K00507; EC 1.14.19.1]
- 112054030: acyl-CoA Delta(11) desaturase-like [K00507; EC 1.14.19.1]
- 112057745: acyl-CoA Delta-9 desaturase-like [K00507; EC 1.14.19.1]
- 112057746: acyl-CoA Delta-9 desaturase-like [K00507; EC 1.14.19.1]
- 128198467: acyl-CoA desaturase-like [K00507; EC 1.14.19.1]
- Hsepi (112052728): D-glucuronyl C5-epimerase [K01793; EC 5.1.3.17]
- ATPsynB (112057701): ATP synthase subunit b, mitochondrial [K02127]
- ATPsynC (112049633): ATP synthase lipid-binding protein, mitochondrial [K02128]
- ATPsynE (112055959): ATP synthase subunit e, mitochondrial [K02129]
- ATPsynF (112049532): putative ATP synthase subunit f, mitochondrial [K02130]
- ATPsynCF6 (112054955): ATP synthase-coupling factor 6, mitochondrial [K02131]
- blw (112057260): ATP synthase subunit alpha, mitochondrial [K02132]
- 112048948: ATP synthase subunit beta, mitochondrial-like [K02133; EC 7.1.2.2]
- 112048949: ATP synthase subunit beta, mitochondrial [K02133; EC 7.1.2.2]
- 128198548: ATP synthase subunit beta, mitochondrial [K02133; EC 7.1.2.2]
- ATPsyndelta (112046314): ATP synthase subunit delta, mitochondrial [K02134]
- sun (112055523): protein stunted isoform X1 [K02135]
- ATPsyngamma (112047336): ATP synthase subunit gamma, mitochondrial [K02136]
- 112050445: ATP synthase subunit gamma, mitochondrial-like [K02136]
- ATPsynO (112043087): ATP synthase subunit O, mitochondrial [K02137]
- ATPsynD (112051356): ATP synthase subunit d, mitochondrial [K02138]
- ATPsynG (112054228): ATP synthase subunit g, mitochondrial [K02140]
- VhaSFD (112056185): V-type proton ATPase subunit H isoform X1 [K02144]
- 112047593: V-type proton ATPase catalytic subunit [K02145; EC 7.1.2.2]
- VhaAC39-1 (112051097): V-type proton ATPase subunit d [K02146]
- Vha55 (112052614): V-type proton ATPase subunit [K02147]
- Vha44 (112047343): V-type proton ATPase subunit [K02148]
- Vha26 (112047362): V-type proton ATPase subunit E [K02150]
- Vha14-1 (112052982): V-type proton ATPase subunit F [K02151]
- Vha13 (112043217): V-type proton ATPase subunit G [K02152]
- 112050955: V-type proton ATPase subunit e 2 [K02153]
- Vha100-2 (112048512): V-type proton ATPase 116 kDa subunit a 1 isoform X1 [K02154]
- 112050839: V-type proton ATPase 116 kDa subunit a1-like [K02154]
- Vha100-1 (112052636): V-type proton ATPase 116 kDa subunit a1 isoform X1 [K02154]
- 112054011: V-type proton ATPase 116 kDa subunit a 1 [K02154]
- VATPc (112050558): V-type proton ATPase 16 kDa proteolipid subunit c [K02155]
- 128199778: LOW QUALITY PROTEIN: cytochrome c oxidase subunit 1-like [K02256; EC 7.1.1.9]
- 128199781: LOW QUALITY PROTEIN: cytochrome c oxidase subunit 1-like [K02256; EC 7.1.1.9]
- Cox11 (112043418): cytochrome c oxidase assembly protein COX11, mitochondrial [K02258]
- 128199777: LOW QUALITY PROTEIN: cytochrome c oxidase subunit 2-like [K02261]
- 128199780: LOW QUALITY PROTEIN: cytochrome c oxidase subunit 2-like [K02261]
- 128199782: LOW QUALITY PROTEIN: cytochrome c oxidase subunit 3-like [K02262]
- 128199784: LOW QUALITY PROTEIN: cytochrome c oxidase subunit 3-like [K02262]
- 112043195: cytochrome c oxidase subunit 4 isoform 1, mitochondrial-like [K02263]
- 112043215: cytochrome c oxidase subunit 4 isoform 1, mitochondrial [K02263]
- COX5A (112048368): cytochrome c oxidase subunit 5A, mitochondrial [K02264]
- 112050242: cytochrome c oxidase subunit 5B, mitochondrial isoform X1 [K02265]
- 112056517: cytochrome c oxidase subunit 6A1, mitochondrial [K02266]
- 112043424: cytochrome c oxidase subunit 6B1 isoform X2 [K02267]
- cype (112050263): cytochrome c oxidase subunit 6C [K02268]
- 112043891: uncharacterized protein LOC112043891 [K02270]
- 112051604: cytochrome c oxidase subunit 7C, mitochondrial [K02272]
- Oscillin (112053327): glucosamine-6-phosphate isomerase isoform X1 [K02564; EC 3.5.99.6]
- sfl (112058158): bifunctional heparan sulfate N-deacetylase/N-sulfotransferase [K02577; EC 3.5.1.-, 2.8.2.8]
- 112044459: acetyl-coenzyme [K03372; EC 2.3.1.-]
- VhaPPA1-1 (112047269): V-type proton ATPase 21 kDa proteolipid subunit c'' [K03661]
- VhaAC45 (112047094): V-type proton ATPase subunit S1 [K03662]
- 112047098: uncharacterized protein LOC112047098 [K03662]
- ND-18 (112046741): NADH dehydrogenase [ubiquinone] iron-sulfur protein 4, mitochondrial [K03937]
- 112046734: NADH dehydrogenase [ubiquinone] iron-sulfur protein 5 [K03938]
- 112046743: NADH dehydrogenase [ubiquinone] iron-sulfur protein 5-like [K03938]
- ND-13A (112058563): probable NADH dehydrogenase [ubiquinone] iron-sulfur protein 6, mitochondrial [K03939]
- ND-B8 (112043230): NADH dehydrogenase [ubiquinone] 1 alpha subcomplex subunit 2 isoform X1 [K03946]
- ND-MLRQ (112050374): cytochrome c oxidase subunit NDUFA4 [K03948]
- ND-13B (112044236): NADH dehydrogenase [ubiquinone] 1 alpha subcomplex subunit 5 [K03949]
- 112052181: NADH dehydrogenase [ubiquinone] 1 alpha subcomplex subunit 6 [K03950]
- 112052193: NADH dehydrogenase [ubiquinone] 1 alpha subcomplex subunit 6-like [K03950]
- 112053445: NADH dehydrogenase [ubiquinone] 1 alpha subcomplex subunit 7 [K03951]
- ND-19 (112050029): NADH dehydrogenase [ubiquinone] 1 alpha subcomplex subunit 8 [K03952]
- 128199263: NADH dehydrogenase [ubiquinone] 1 alpha subcomplex subunit 8-like [K03952]
- ND-39 (112046040): NADH dehydrogenase [ubiquinone] 1 alpha subcomplex subunit 9, mitochondrial [K03953]
- ND-42 (112054604): NADH dehydrogenase [ubiquinone] 1 alpha subcomplex subunit 10, mitochondrial [K03954]
- ND-ACP (112057907): acyl carrier protein, mitochondrial isoform X1 [K03955]
- 112044272: NADH dehydrogenase [ubiquinone] 1 alpha subcomplex subunit 11-like [K03956]
- ND-B14.7 (112044829): NADH dehydrogenase [ubiquinone] 1 alpha subcomplex subunit 11 [K03956]
- ND-MNLL (112043812): uncharacterized protein LOC112043812 [K03957]
- 128199430: uncharacterized protein LOC128199430 [K03957]
- 112050823: NADH dehydrogenase [ubiquinone] 1 beta subcomplex subunit 2, mitochondrial [K03958]
- ND-B12 (112049841): NADH dehydrogenase [ubiquinone] 1 beta subcomplex subunit 3 [K03959]
- ND-B15 (112044485): uncharacterized protein LOC112044485 [K03960]
- ND-SGDH (112051892): NADH dehydrogenase [ubiquinone] 1 beta subcomplex subunit 5, mitochondrial [K03961]
- 128199752: NADH dehydrogenase [ubiquinone] 1 beta subcomplex subunit 5, mitochondrial-like [K03961]
- ND-B17 (112044239): uncharacterized protein LOC112044239 [K03962]
- ND-B18 (112052899): NADH dehydrogenase [ubiquinone] 1 beta subcomplex subunit 7 [K03963]
- ND-ASHI (112057192): NADH dehydrogenase [ubiquinone] 1 beta subcomplex subunit 8, mitochondrial [K03964]
- 112049377: NADH dehydrogenase [ubiquinone] 1 beta subcomplex subunit 9-like [K03965]
- ND-B22 (112056703): NADH dehydrogenase [ubiquinone] 1 beta subcomplex subunit 9 [K03965]
- ND-PDSW (112046491): NADH dehydrogenase [ubiquinone] 1 beta subcomplex subunit 10 [K03966]
- ND-B14.5B (112044748): NADH dehydrogenase [ubiquinone] 1 subunit C2 [K03968]
- GAA1 (112043236): glycosylphosphatidylinositol anchor attachment 1 protein [K05289]
- PIG-K (112045161): putative GPI-anchor transamidase [K05290]
- PIG-S (112045903): GPI transamidase component PIG-S [K05291]
- PIG-T (112053731): GPI transamidase component PIG-T [K05292]
- PIG-U (112051331): phosphatidylinositol glycan anchor biosynthesis class U protein [K05293]
- 112053439: cytochrome c [K08738]
- NP15.6 (112052593): NADH dehydrogenase [ubiquinone] 1 beta subcomplex subunit 11, mitochondrial [K11351]
- ND-B17.2 (112054345): probable NADH dehydrogenase [ubiquinone] 1 alpha subcomplex subunit 12 [K11352]
- ND-B16.6 (112049490): NADH dehydrogenase [ubiquinone] 1 alpha subcomplex subunit 13 [K11353]
- Cyp307a1 (112048796): cytochrome P450 307a1-like [K14939]
- Pfrx (112057904): 6-phosphofructo-2-kinase/fructose-2, 6-bisphosphatase isoform X1 [K19029; EC 2.7.1.105, 3.1.3.46]
- Tdc2 (112054855): aromatic-L-amino-acid decarboxylase [K22329; EC 4.1.1.25]

[Modules complete in this genome]
- Serine biosynthesis, glycerate-3P => serine (M00020)
- GABA (gamma-Aminobutyrate) shunt (M00027)
- Methionine degradation (M00035)
- Ubiquinone biosynthesis, eukaryotes, 4-hydroxybenzoate + polyprenyl-PP => ubiquinone (M00128)
- Pyrimidine degradation, uracil => beta-alanine, thymine => 3-aminoisobutanoate (M00046)
- De novo purine biosynthesis, PRPP + glutamine => IMP (M00048)
- Adenine ribonucleotide biosynthesis, IMP => ADP,ATP (M00049)
- Guanine ribonucleotide biosynthesis, IMP => GDP,GTP (M00050)
- Pyrimidine ribonucleotide biosynthesis, UMP => UDP/UTP,CDP/CTP (M00052)
- Inositol phosphate metabolism, PI=> PIP2 => Ins(1,4,5)P3 => Ins(1,3,4,5)P4 (M00130)
- Polyamine biosynthesis, arginine => ornithine => putrescine (M00134)
- Lysine degradation, lysine => saccharopine => acetoacetyl-CoA (M00032)
- Deoxyribonucleotide biosynthesis, ADP/GDP/CDP/UDP => dATP/dGTP/dCTP/dUTP (M00053)
- Leucine degradation, leucine => acetoacetate + acetyl-CoA (M00036)
- beta-Oxidation, acyl-CoA synthesis (M00086)
- GABA biosynthesis, eukaryotes, putrescine => GABA (M00135)
- C1-unit interconversion, eukaryotes (M00141)
- Glycosaminoglycan biosynthesis, linkage tetrasaccharide (M00057)
- Glycosaminoglycan biosynthesis, heparan sulfate backbone (M00059)
- Cysteine biosynthesis, homocysteine + serine => cysteine (M00338)
- Tyrosine degradation, tyrosine => homogentisate (M00044)
- NADH dehydrogenase (ubiquinone) Fe-S protein/flavoprotein complex, mitochondria (M00143)
- Succinate dehydrogenase (ubiquinone) (M00148)
- Citrate cycle, first carbon oxidation, oxaloacetate => 2-oxoglutarate (M00010)
- Citrate cycle, second carbon oxidation, 2-oxoglutarate => oxaloacetate (M00011)
- Glycolysis, core module involving three-carbon compounds (M00002)
- Gluconeogenesis, oxaloacetate => fructose-6P (M00003)
- Pentose phosphate pathway (Pentose phosphate cycle) (M00004)
- PRPP biosynthesis, ribose-5P => PRPP (M00005)
- Pentose phosphate pathway, oxidative phase, glucose-6P => ribulose-5P (M00006)
- Glycolysis (Embden-Meyerhof pathway), glucose => pyruvate (M00001)
- Glutathione biosynthesis, glutamate => glutathione (M00118)
- Fatty acid elongation in endoplasmic reticulum (M00415)
- Pentose phosphate pathway, non-oxidative phase, fructose-6P => ribose-5P (M00007)
- Citrate cycle (TCA cycle, Krebs cycle) (M00009)
- Malonate semialdehyde pathway, propanoyl-CoA => acetyl-CoA (M00013)
- Glucuronate pathway (uronate pathway) (M00014)
- Proline biosynthesis, glutamate => proline (M00015)
- Coenzyme A biosynthesis, pantothenate => CoA (M00120)
- Acylglycerol degradation (M00098)
- Sphingosine biosynthesis (M00099)
- Sphingosine degradation (M00100)
- Purine degradation, xanthine => urea (M00546)
- Cytochrome bc1 complex respiratory unit (M00151)
- UDP-Glc biosynthesis, Glc => UDP-Glc (M00549)
- Glycine cleavage system (M00621)
- Galactose degradation, Leloir pathway, galactose => alpha-D-glucose-1P (M00632)
- UDP-Gal biosynthesis, Gal => UDP-Gal (M00554)
- N-glycosylation by oligosaccharyltransferase (M00072)
- N-glycan precursor trimming (M00073)
- V-type ATPase, eukaryotes (M00160)
- Fatty acid biosynthesis, initiation (M00082)
- Fatty acid biosynthesis, elongation (M00083)
- Pyruvate oxidation, pyruvate => acetyl-CoA (M00307)
- Fatty acid elongation in mitochondria (M00085)
- beta-Oxidation (M00087)
- Triacylglycerol biosynthesis (M00089)
- Phosphatidylcholine (PC) biosynthesis, choline => PC (M00090)
- Phosphatidylethanolamine (PE) biosynthesis, ethanolamine => PE (M00092)
- Ceramide biosynthesis (M00094)
- Heme biosynthesis, animals and fungi, glycine => heme (M00868)
- Tetrahydrobiopterin biosynthesis, GTP => BH4 (M00842)
- Arginine biosynthesis, ornithine => arginine (M00844)
- Lipoic acid biosynthesis, eukaryotes, octanoyl-ACP => dihydrolipoyl-H (M00882)
- Lipoic acid biosynthesis, animals and bacteria, octanoyl-ACP => dihydrolipoyl-H => dihydrolipoyl-E2 (M00883)
- UDP-GlcNAc biosynthesis, eukaryotes, Fru-6P => UDP-GlcNAc (M00892)
- Pyrimidine deoxyribonucleotide biosynthesis, UDP => dTTP (M00938)
- Proline degradation, proline => glutamate (M00970)
- Proline metabolism (M00972)
- Guanine ribonucleotide degradation, GMP => Urate (M00959)
- Adenine ribonucleotide degradation, AMP => Urate (M00958)
- GDP-L-Fuc biosynthesis, GDP-Man => GDP-L-Fuc (M01016)
- GPI-anchor remodeling (M00983)
- Molting hormone biosynthesis, insects, 2,22,25-trideoxyecdysone => ecdysone => 20-hydroxyecdysone (M01013)
- GDP-Man biosynthesis, Man => GDP-Man (M01015)
- Juvenile hormone biosynthesis, insects, farnesyl-PP => juvenile hormone III (M01047)
- GDP-Man biosynthesis, Fru-6P => GDP-Man (M01000)
